Histidine metabolism in Saccharomyces cerevisiae S288C
Subsystem of Results_151006_Anaerobic_0.25_iMM904_NADcorrected_1127_FTHFLm (tlawrence3/Tasmanian-Devil), a genome-scale metabolic model of Saccharomyces cerevisiae S288C. It holds 9 reactions and 11 genes.
The model file names no subsystems; reactions are grouped by the subsystem or pathway that their identifiers have in BiGG, VMH, KEGG or MetaCyc, so a group may be only a fragment of its pathway.

1. Imidazole-glycerol-3-phosphate synthase, EC 2.4.2.-, 4.1.3.-, 4.3.2.
   L_Glutamine + 5 5 phospho 1 deoxyribulos 1 ylamino methylideneamino 1 5 phosphoribosyl imidazole 4 carboxamide => 5 Amino 1 5 Phospho D ribosyl imidazole 4 carboxamide + D erythro 1 Imidazol 4 yl glycerol 3 phosphate + L_Glutamate + H  (cytosol)
   Genes: HIS7

2. Imidazoleglycerol-phosphate dehydratase, EC 4.2.1.19
   D erythro 1 Imidazol 4 yl glycerol 3 phosphate => H2O + 3 Imidazol 4 yl 2 oxopropyl phosphate  (cytosol)
   Genes: HIS3

3. Histidinol-phosphate transaminase, EC 2.6.1.9
   L_Glutamate + 3 Imidazol 4 yl 2 oxopropyl phosphate => 2_Oxoglutarate + L Histidinol phosphate  (cytosol)
   Genes: HIS5

4. Histidinol-phosphatase, EC 3.1.3.15
   H2O + L Histidinol phosphate => L_Histidinol + Phosphate  (cytosol)
   Genes: HIS2

5. Histidinol dehydrogenase, EC 1.1.1.23
   H2O + L_Histidinol + 2 NAD+ => 3 H + L_Histidine + 2 Nicotinamide adenine dinucleotide reduced  (cytosol)
   Genes: HIS4

6. Phosphoribosylpyrophosphate synthetase, EC 2.7.6.1
   ATP + alpha D Ribose 5 phosphate <=> AMP + H + 5 Phospho alpha D ribose 1 diphosphate  (cytosol)
   Genes: PRS2 or PRS5 or PRS4 or PRS3 or PRS1

7. ATP phosphoribosyltransferase, EC 2.4.2.17
   ATP + 5 Phospho alpha D ribose 1 diphosphate => Diphosphate + 1 5 Phosphoribosyl ATP  (cytosol)
   Genes: HIS1

8. Phosphoribosyl-ATP pyrophosphatase, EC 3.6.1.31
   H2O + 1 5 Phosphoribosyl ATP => H + Diphosphate + 1 5 Phosphoribosyl AMP  (cytosol)
   Genes: HIS4

9. Phosphoribosyl-AMP cyclohydrolase, EC 3.5.4.19
   H2O + 1 5 Phosphoribosyl AMP => 1 5 Phosphoribosyl 5 5 phosphoribosylamino methylideneaminoimidazole 4 carboxamide  (cytosol)
   Genes: HIS4

Genes: HIS1, HIS4, HIS2, HIS5, HIS7, HIS3, PRS2, PRS5, PRS4, PRS3, PRS1